Organism: Homo sapiens
Category: Metabolic

## Reactions
1. NADH + Dihydroxyacetone phosphate + Hydrogen Ion => NAD + Glycerol 3-phosphate; catalyst: Glycerol-3-phosphate dehydrogenase [NAD(+)], cytoplasmic (GPD1)
2. Heneicosanoyl-CoA + Glycerol 3-phosphate => Coenzyme A + LPA(21:0/0:0); catalyst: Glycerol-3-phosphate acyltransferase 1, mitochondrial (GPAM)
3. LPA(21:0/0:0) + Isotridecanoyl-CoA => Coenzyme A + PA(21:0/i-13:0); catalyst: 1-acyl-sn-glycerol-3-phosphate acyltransferase alpha (AGPAT1)
4. PA(21:0/i-13:0) + Water => Phosphate + DG(21:0/i-13:0/0:0); catalyst: Phosphatidate phosphatase LPIN1 (LPIN1)
5. Anteisotridecanoyl-CoA + DG(21:0/i-13:0/0:0) => Coenzyme A + TG(21:0/i-13:0/a-13:0); catalyst: Diacylglycerol O-acyltransferase 1 (DGAT1)

## Linked pathways
Glycolysis via Dihydroxyacetone phosphate

## Proteins
Glycerol-3-phosphate acyltransferase 1, mitochondrial (GPAM, Q9HCL2); Glycerol-3-phosphate dehydrogenase [NAD(+)], cytoplasmic (GPD1, P21695); 1-acyl-sn-glycerol-3-phosphate acyltransferase alpha (AGPAT1, Q99943); Diacylglycerol O-acyltransferase 1 (DGAT1, O75907); Phosphatidate phosphatase LPIN1 (LPIN1, Q14693)

## Metabolites
Anteisotridecanoyl-CoA; Coenzyme A; DG(21:0/i-13:0/0:0); Dihydroxyacetone phosphate; Glycerol 3-phosphate; Heneicosanoyl-CoA; Hydrogen Ion; Isotridecanoyl-CoA; LPA(21:0/0:0); NAD; NADH; PA(21:0/i-13:0); Phosphate; TG(21:0/i-13:0/a-13:0); Water

## Description
A triglyceride (TG, triacylglycerol, TAG, or triacylglyceride) is an ester derived from glycerol and three fatty acids. Triglycerides are the main constituents of body fat in humans and other animals, as well as vegetable fat. They are also present in the blood to enable the bidirectional transference of adipose fat and blood glucose from the liver, and are a major component of human skin oils. (Wikipedia) De novo biosynthesis of triglycerides is also known as the phosphatidic acid pathway, and it is mainly associated with the liver and adipose tissue. All membrane-localized enzymes are coloured dark green in the image. First, dihydroxyacetone phosphate (or glycerone phosphate) from glycolysis is used by the cytosolic enzyme glycerol-3-phosphate dehydrogenase [NAD(+)] to synthesize sn-glycerol 3-phosphate. Second, the mitochondrial outer membrane enzyme glycerol-3-phosphate acyltransferase esterifies an acyl-group to the sn-1 position of sn-glycerol 3-phosphate to form 1-acyl-sn-glycerol 3-phosphate (lysophosphatidic acid or LPA). The next three steps are localized to the endoplasmic reticulum membrane. The enzyme 1-acyl-sn-glycerol-3-phosphate acyltransferase converts LPA into phosphatidic acid (1,2-diacyl-sn-glycerol 3-phosphate) by esterifying an acyl-group to the sn-2 position of the glycerol backbone. Next, magnesium-dependent phosphatidate phosphatase catalyzes the conversion of phosphatidic acid into diacylglycerol. Last, the enzyme diacylglycerol O-acyltransferase synthesizes triacylglycerol from diacylglycerol and a fatty acyl-CoA.

## References
PMID 18238778, PMID 21873652, PMID 16214399, PMID 8944226, PMID 24549054, PMID 7772607, PMID 14702039, PMID 17974005

Pathway: De Novo Triacylglycerol Biosynthesis TG(21:0/i-13:0/a-13:0) (SMP0035704, PW036606)